Phenylalanine metabolism in an organism or community that the file does not name
Subsystem of Armatimonadota (hariszaf/metabolic_toy_model), a genome-scale metabolic model of an organism or community that the file does not name. It holds 6 reactions and 7 genes.
The model file names no subsystems; reactions are grouped by the subsystem or pathway that their identifiers have in BiGG, VMH, KEGG or MetaCyc, so a group may be only a fragment of its pathway.

1. acetaldehyde:NAD+ oxidoreductase (CoA-acetylating), EC 1.2.1.10
   NAD + CoA + Acetaldehyde <=> NADH + Acetyl-CoA + H+  (cytosol)
   Genes: ENSB:egmZMFr6ljC1Ors or ENSB:osUSRcUDnWhWOVE

2. L-Phenylalanine,tetrahydrobiopterin:oxygen oxidoreductase (4-hydroxylating), EC 1.14.16.1
   O2 + L-Phenylalanine + Tetrahydrobiopterin => H2O + L-Tyrosine + Dihydrobiopterin  (cytosol)
   Genes: ENSB:JjGGMSHfjJNZN8w

3. 2-Hydroxy-6-oxonona-2,4-diene-1,9-dioate succinylhydrolase, EC 3.7.1.-, 3.7.1.14
   H2O + 2-Hydroxy-6-oxonona-2,4-diene-1,9-dioate => Succinate + H+ + Oxopent-4-enoate  (cytosol)
   Genes: ENSB:RXFJUZ4HqJrWM33

4. 2-hydroxy-6-ketononotrienedioate hydrolase, EC 3.7.1.-, 3.7.1.14
   H2O + 2-Hydroxy-6-ketononatrienedioate => H+ + Fumarate + Oxopent-4-enoate  (cytosol)
   Genes: ENSB:RXFJUZ4HqJrWM33

5. L-Phenylalanine:2-oxoglutarate aminotransferase, EC 2.6.1.1, 2.6.1.5, 2.6.1.57
   2-Oxoglutarate + L-Phenylalanine <=> L-Glutamate + Phenylpyruvate  (cytosol)
   Genes: ENSB:q2ef5IY43-jGWQR or ENSB:9NIwAgz5iAAR_xO

6. Phenylpyruvate:oxygen oxidoreductase (hydroxylating,decarboxylating), EC 1.13.11.27
   O2 + Phenylpyruvate => CO2 + 2-Hydroxyphenylacetate  (cytosol)
   Genes: ENSB:kh4LtqlM3GDjPAx